communityA_484018_6_modelXA_742823_3_model (LuisSoares/MMinte): Reactions with no subsystem (part 11 of 12)
Organism: Phocaeicola plebeius DSM 17135
2013 reactions and 1232 genes.

1678. ATP IDP phosphotransferase (modelB_rxn00515_c0)
   ATP + IDP ⇌ ADP + ITP  (cytosol_0)
   Genes: RefSeq.742823.3.ADMG01000010.CDS.12457.12882.fwd or (fig|742823.3.peg.330)

1679. Ferredoxin NADP oxidoreductase (modelB_rxn05937_c0)
   NADP + H + Reducedferredoxin ⇌ NADPH + Oxidizedferredoxin  (cytosol_0)
   Genes: fig|742823.3.peg.1586

1680. 3 aminopropanal NAD oxidoreductase (modelB_rxn00653_c0)
   NADH + 2 H + beta Alanine ⇌ H2O + NAD + 3 Aminopropanal  (cytosol_0)
   Genes: fig|742823.3.peg.1308

1681. ATP adenosine 5 phosphotransferase (modelB_rxn00134_c0)
   ATP + Adenosine ⇌ ADP + AMP + H  (cytosol_0)
   Genes: (fig|742823.3.peg.1678) or RefSeq.742823.3.ADMG01000037.CDS.61319.61921.rev

1682. S adenosyl L methionine uroporphyrin III C methyltransferase (modelB_rxn02287_c0)
   2 S Adenosyl L methionine + UroporphyrinogenIII → 2 S Adenosyl homocysteine + H + Precorrin 2  (cytosol_0)
   Genes: unknown gene

1683. S Adenosyl L methionine uroporphyrin III C methyltransferase (modelB_rxn02774_c0)
   NAD + Precorrin 2 → NADH + 2 H + Sirohydrochlorin  (cytosol_0)
   Genes: unknown gene

1684. S Adenosyl L methionine uroporphyrin III C methyltransferase (modelB_rxn02056_c0)
   Sirohydrochlorin + Fe2 → 2 H + Siroheme  (cytosol_0)
   Genes: unknown gene

1685. ATP N acetyl L glutamate 5 phosphotransferase (modelB_rxn01917_c0)
   ATP + N Acetyl L glutamate ⇌ ADP + n acetylglutamyl phosphate  (cytosol_0)
   Genes: (RefSeq.742823.3.ADMG01000035.CDS.170939.171820.rev or (fig|742823.3.peg.1580)) or (RefSeq.742823.3.ADMG01000035.CDS.170939.171820.rev or (fig|742823.3.peg.1580))

1686. N acetyl L glutamate 5 semialdehyde NADP 5 oxidoreductase phosphrylating (modelB_rxn02465_c0)
   NADPH + H + n acetylglutamyl phosphate → NADP + Phosphate + 2 Acetamido 5 oxopentanoate  (cytosol_0)
   Genes: RefSeq.742823.3.ADMG01000035.CDS.173136.174080.rev or (fig|742823.3.peg.1582)

1687. D erythro 1 Imidazol 4 ylglycerol 3 phosphate hydro lyase (modelB_rxn02473_c0)
   D erythro imidazol glycerol phosphate → H2O + imidazole acetol phosphate  (cytosol_0)
   Genes: fig|742823.3.peg.1053

1688. R04594 (modelB_rxn03150_c0)
   H2O + alpha Ribazole 5 phosphate → Phosphate + alpha Ribazole  (cytosol_0)
   Genes: unknown gene

1689. R05223 (modelB_rxn03538_c0)
   alpha Ribazole + Adenosylcobinamide GDP → H + GMP + Calomide  (cytosol_0)
   Genes: unknown gene

1690. ATP cobinamide Cobeta adenosyltransferase (modelB_rxn05029_c0)
   ATP + H + Cobinamide → Triphosphate + Adenosyl cobinamide  (cytosol_0)
   Genes: unknown gene

1691. Trimetaphosphate hydrolase (modelB_rxn01813_c0)
   H2O + Trimetaphosphate ⇌ Triphosphate  (cytosol_0)
   Genes: RefSeq_._742823_._3_._ADMG01000023_._CDS_._22305_._22730_._fwd

1692. adenylate kinase Inorganic triphosphate (modelB_rxn10052_c0)
   AMP + Triphosphate ⇌ ADP + PPi  (cytosol_0)
   Genes: RefSeq.742823.3.ADMG01000035.CDS.24003.24656.rev or (fig|742823.3.peg.1464)

1693. R05221 (modelB_rxn03536_c0)
   ATP + Adenosyl cobinamide → ADP + H + Adenosyl cobinamide phosphate  (cytosol_0)
   Genes: unknown gene

1694. R05222 (modelB_rxn03537_c0)
   GTP + Adenosyl cobinamide phosphate → PPi + H + Adenosylcobinamide GDP  (cytosol_0)
   Genes: unknown gene

1695. Acyl carrier protein 4 pantetheine phosphohydrolase (modelB_rxn06022_c0)
   2 H + Phosphopantetheine + apo ACP → H2O + ACP  (cytosol_0)
   Genes: unknown gene

1696. Acetyl CoA L homoserine O acetyltransferase (modelB_rxn01303_c0)
   Acetyl CoA + L Homoserine ⇌ CoA + O Acetyl L homoserine  (cytosol_0)
   Genes: fig|742823.3.peg.1581

1697. 3R 3 hydroxymyristoyl acyl carrier protein UDP 3 O 3R 3 hydroxymyristoyl alpha D glucosamine N acetyltransferase (modelB_rxn06723_c0)
   UDP 3 O beta hydroxymyristoyl D glucosamine + HMA → UDP 2 3 bis3 hydroxytetradecanoylglucosamine + ACP  (cytosol_0)
   Genes: (fig|742823.3.peg.1090) or RefSeq.742823.3.ADMG01000029.CDS.26306.27403.rev

1698. UDP 2 3 bis3 hydroxytetradecanoylglucosamine 2 3 bis 3 hydroxytetradecanoyl alpha D glucosaminyl 1 phosphate 2 3 bis3 hydroxytetradecanoyl glucosaminyltransferase (modelB_rxn03159_c0)
   UDP 2 3 bis3 hydroxytetradecanoylglucosamine + Lipid X ⇌ UDP + Lipid A disaccharide  (cytosol_0)
   Genes: RefSeq.742823.3.ADMG01000029.CDS.21100.22275.rev or (fig|742823.3.peg.1086)

1699. ATP 2 3 2 3 tetrakis3 hydroxytetradecanoyl D glucosaminyl beta D 1 6 glucosaminyl alpha phosphate 4 O phosphotransferase (modelB_rxn03181_c0)
   ATP + Lipid A disaccharide ⇌ ADP + H + Lipid IVA  (cytosol_0)
   Genes: (fig|742823.3.peg.1467) or RefSeq.742823.3.ADMG01000035.CDS.25928.26962.rev

1700. UDP 2 3 bis3R 3 hydroxymyristoyl alpha D glucosamine 2 3 bis3R 3 hydroxymyristoyl beta D glucosaminyl 1 phosphate phosphohydrolase (modelB_rxn03130_c0)
   H2O + UDP 2 3 bis3 hydroxytetradecanoylglucosamine → 2 H + UMP + Lipid X  (cytosol_0)
   Genes: (fig|742823.3.peg.1996) or (fig|742823.3.peg.1882)

1701. LL 2 6 Diaminoheptanedioate 2 epimerase (modelB_rxn01974_c0)
   LL 2 6 Diaminopimelate ⇌ meso 2 6 Diaminopimelate  (cytosol_0)
   Genes: (fig|742823.3.peg.593) or RefSeq.742823.3.ADMG01000017.CDS.63364.64239.rev

1702. L serine ammonia lyase (modelB_rxn00165_c0)
   L Serine → NH3 + Pyruvate  (cytosol_0)
   Genes: (fig|742823.3.peg.1758) and (fig|742823.3.peg.1758)

1703. L serine hydro lyase adding 1 C indol 3 ylglycerol 3 phosphate L tryptophan and glyceraldehyde 3 phosphate forming (modelB_rxn01964_c0)
   L Serine + Indoleglycerol phosphate → H2O + L Tryptophan + Glyceraldehyde3 phosphate  (cytosol_0)
   Genes: ((fig|742823.3.peg.964) and ((fig|742823.3.peg.963) or RefSeq.742823.3.ADMG01000027.CDS.6035.7270.fwd)) or (fig|742823.3.peg.773)

1704. L phenylalanine ammonia lyase trans cinnamate forming (modelB_rxn00495_c0)
   L Phenylalanine ⇌ NH3 + E Cinnamate  (cytosol_0)
   Genes: fig|742823.3.peg.854

1705. R06134 (modelB_rxn07056_c0)
   H2O + Amide ⇌ NH3 + Carboxylic acid  (cytosol_0)
   Genes: (fig|742823.3.peg.2277) or (fig|742823.3.peg.124)

1706. ATP CMP phosphotransferase (modelB_rxn00364_c0)
   ATP + CMP + H ⇌ ADP + CDP  (cytosol_0)
   Genes: RefSeq.742823.3.ADMG01000058.CDS.42662.43333.fwd or (fig|742823.3.peg.2331)

1707. FACOAL160ISO (modelB_rxn05250_c0)
   ATP + CoA + fa6 → PPi + AMP + fa6coa  (cytosol_0)
   Genes: (fig|742823.3.peg.66) or (fig|742823.3.peg.65) or (fig|742823.3.peg.452) or (fig|742823.3.peg.609) or (fig|742823.3.peg.2254)

1708. UDP apiose apigenin 7 O beta D glucoside 2 O beta D apiofuranosyltransferase (modelB_rxn03120_c0)
   UDP apiose + Cosmetin ⇌ UDP + Apiin  (cytosol_0)
   Genes: fig|742823.3.peg.1731

1709. N Carbamoyl beta alanine amidohydrolase (modelB_rxn00654_c0)
   H2O + 2 H + 3 Ureidopropanoate → CO2 + NH3 + beta Alanine  (cytosol_0)
   Genes: (fig|742823.3.peg.414) or (fig|742823.3.peg.2170)

1710. trans 2 Methyl 5 isopropylhexa 2 5 dienal dehydrogenase (modelB_rxn04271_c0)
   H2O + NAD + trans 2 Methyl 5 isopropylhexa 2 5 dienal ⇌ NADH + 2 H + trans 2 Methyl 5 isopropylhexa 2 5 dienoic acid  (cytosol_0)
   Genes: RefSeq.742823.3.ADMG01000041.CDS.44668.45687.fwd or (fig|742823.3.peg.1907)

1711. DNA replication (modelB_rxn13783_c0)
   → DNA replication  (cytosol_0)
   Genes: (fig|742823.3.peg.2328) and (fig|742823.3.peg.666) and (RefSeq.742823.3.ADMG01000035.CDS.52422.54710.fwd or (fig|742823.3.peg.1491)) and unknown genes and (fig|742823.3.peg.1521) and (fig|742823.3.peg.1766) and (fig|742823.3.peg.1612) and ((fig|742823.3.peg.908) or (fig|742823.3.peg.241) or (fig|742823.3.peg.528)) and (RefSeq.742823.3.ADMG01000035.CDS.7157.7711.fwd or (fig|742823.3.peg.1450)) and unknown gene and (fig|742823.3.peg.1895) and (fig|742823.3.peg.487) and (fig|742823.3.peg.1576) and unknown gene and ((fig|742823.3.peg.668) or RefSeq.742823.3.ADMG01000017.CDS.144298.145659.rev) and (fig|742823.3.peg.2345) and ((fig|742823.3.peg.1524) or (fig|742823.3.peg.830)) and (fig|742823.3.peg.667) and (fig|742823.3.peg.693) and (fig|742823.3.peg.1420) and unknown gene and (fig|742823.3.peg.1577)

1712. ATP guanidinoethyyl methyl phosphate phosphotransferase (modelB_rxn03046_c0)
   ATP + Guanidinoethyl methyl phosphate ⇌ ADP + H + N Phosphoguanidinoethyl methyl phosphate  (cytosol_0)
   Genes: fig|742823.3.peg.1037

1713. 2 Deoxycytidine 5 monophosphate phosphohydrolase (modelB_rxn01218_c0)
   H2O + dCMP → Phosphate + Deoxycytidine  (cytosol_0)
   Genes: fig|742823.3.peg.665

1714. Deoxycytidine aminohydrolase (modelB_rxn01800_c0)
   H2O + H + Deoxycytidine → NH3 + Deoxyuridine  (cytosol_0)
   Genes: fig|742823.3.peg.1790

1715. Uroporphyrinogen I carboxy lyase (modelB_rxn03384_c0)
   4 H + UroporphyrinogenI ⇌ 4 CO2 + CoproporphyrinogenI  (cytosol_0)
   Genes: fig|742823.3.peg.692

1716. Deoxylimonate A ring lactonohydrolase (modelB_rxn06488_c0)
   H2O + Deoxylimonate ⇌ H + Deoxylimononic acid D ring lactone  (cytosol_0)
   Genes: fig|742823.3.peg.1041

1717. succinate dehyrdogenase (modelB_rxn10126_c0)
   FADH2 + Ubiquinone 8 → FAD + H + Ubiquinol 8  (cytosol_0)
   Genes: (fig|742823.3.peg.292) and ((fig|742823.3.peg.2153) or (fig|742823.3.peg.293))

1718. R05113 (modelB_rxn03463_c0)
   CMP N acetylneuraminate + GT1a ⇌ CMP + H + GQ1  (cytosol_0)
   Genes: (fig|742823.3.peg.1598) or (fig|742823.3.peg.1679)

1719. 2 3 Dihydroxy 3 methylbutanoate hydro lyase (modelB_rxn00898_c0)
   2 3 Dihydroxy isovalerate → H2O + 3 Methyl 2 oxobutanoate  (cytosol_0)
   Genes: (fig|742823.3.peg.828) or RefSeq.742823.3.ADMG01000020.CDS.19926.21584.rev

1720. Creatinine iminohydrolase (modelB_rxn02090_c0)
   H2O + H + Creatinine ⇌ NH3 + N Methylhydantoin  (cytosol_0)
   Genes: fig|742823.3.peg.2042

1721. ATP nucleoside phosphate phosphotransferase (modelB_rxn05814_c0)
   ATP + Nucleoside phosphate ⇌ ADP + NDP  (cytosol_0)
   Genes: (fig|742823.3.peg.1778) or RefSeq.742823.3.ADMG01000037.CDS.172444.173091.rev

1722. diphosphate phosphohydrolase (modelB_rxn00001_c0)
   H2O + PPi → 2 Phosphate + H  (cytosol_0)
   Genes: fig|742823.3.peg.1401

1723. diacylglycerol kinase n C14 1 (modelB_rxn08296_c0)
   ATP + 1 2 Diacyl sn glycerol ditetradec 7 enoyl ⇌ ADP + 1 2 ditetradec 7 enoyl sn glycerol 3 phosphate  (cytosol_0)
   Genes: fig|742823.3.peg.2318

1724. Cytosine aminohydrolase (modelB_rxn00717_c0)
   H2O + H + Cytosine → NH3 + Uracil  (cytosol_0)
   Genes: fig|742823.3.peg.1028

1725. ATP branched chain fatty acid 1 phosphotransferase (modelB_rxn02812_c0)
   ATP + H + Isobutyrate ⇌ ADP + 2 Methylpropionyl phosphate  (cytosol_0)
   Genes: RefSeq_._742823_._3_._ADMG01000041_._CDS_._43303_._44652_._fwd

1726. sinapoyl aldehyde NAD oxidoreductase (modelB_rxn05142_c0)
   H2O + NAD + Sinapaldehyde ⇌ NADH + 2 H + Sinapate  (cytosol_0)
   Genes: (fig|742823.3.peg.800) or RefSeq.742823.3.ADMG01000019.CDS.37376.38665.rev

1727. sinapoyl aldehyde NADP oxidoreductase (modelB_rxn05143_c0)
   H2O + NADP + Sinapaldehyde ⇌ NADPH + 2 H + Sinapate  (cytosol_0)
   Genes: (fig|742823.3.peg.800) or RefSeq.742823.3.ADMG01000019.CDS.37376.38665.rev

1728. R07763 (modelB_rxn07577_c0)
   NADPH + H + 3 Oxostearoyl acp ⇌ NADP + 3 Hydroxystearoyl acp  (cytosol_0)
   Genes: RefSeq_._742823_._3_._ADMG01000008_._CDS_._17648_._18409_._rev

1729. Nicotinate D ribonucleotide phosphohydrolase (modelB_rxn02400_c0)
   H2O + Nicotinate ribonucleotide → Phosphate + Nicotinate D ribonucleoside  (cytosol_0)
   Genes: fig|742823.3.peg.665

1730. guanosine 3 5 bisdiphosphate 3 diphosphohydrolase (modelB_rxn00242_c0)
   H2O + Guanosine 3 5 bisdiphosphate → PPi + GDP  (cytosol_0)
   Genes: fig|742823.3.peg.1776

1731. 1 Pyrroline 4 hydroxy 2 carboxylate aminohydrolase decyclizing (modelB_rxn01635_c0)
   NH3 + 2 5 Dioxopentanoate → H2O + H + 1 Pyrroline 4 hydroxy 2 carboxylate  (cytosol_0)
   Genes: fig|742823.3.peg.1637

1732. galactarate hydro lyase 5 dehydro 4 deoxy D glucarate forming (modelB_rxn03887_c0)
   D Mucic acid → H2O + 5 Dehydro 4 deoxy D glucarate  (cytosol_0)
   Genes: (fig|742823.3.peg.1760) or RefSeq.742823.3.ADMG01000037.CDS.143143.144150.rev

1733. 1D myo Inositol 1 phosphate phosphohydrolase (modelB_rxn00881_c0)
   H2O + Inositol 1 phosphate → Phosphate + L Inositol  (cytosol_0)
   Genes: fig|742823.3.peg.1124

1734. 1 4 Hydroxyphenyl 2 methylaminoethanol hydro lyase (modelB_rxn02412_c0)
   1 4 Hydroxyphenyl 2 methylaminoethanol ⇌ Methanamine + 4 Hydroxyphenylacetaldehyde  (cytosol_0)
   Genes: fig|742823.3.peg.2116

1735. N Methylhexanamide amidohydrolase (modelB_rxn02584_c0)
   H2O + N Methylhexanamide ⇌ Methanamine + Hexanoate  (cytosol_0)
   Genes: fig|742823.3.peg.1643

1736. R04661 (modelB_rxn03185_c0)
   CMP N acetylneuraminate + GD1a ⇌ CMP + H + GT1b  (cytosol_0)
   Genes: (fig|742823.3.peg.1598) or (fig|742823.3.peg.1679)

1737. ATP AMP phosphotransferase (modelB_rxn00097_c0)
   ATP + AMP + H ⇌ 2 ADP  (cytosol_0)
   Genes: (RefSeq.742823.3.ADMG01000035.CDS.24003.24656.rev or (fig|742823.3.peg.1464)) or RefSeq.742823.3.ADMG01000016.CDS.87219.88058.rev

1738. 2 Dehydro 3 deoxy D arabino heptonate 7 phosphate phosphate lyase cyclyzing (modelB_rxn02212_c0)
   DAHP → Phosphate + 5 Dehydroquinate  (cytosol_0)
   Genes: RefSeq_._742823_._3_._ADMG01000040_._CDS_._8693_._8980_._fwd

1739. 3 Dehydroquinate hydro lyase (modelB_rxn02213_c0)
   5 Dehydroquinate → H2O + 3 Dehydroshikimate  (cytosol_0)
   Genes: (fig|742823.3.peg.2119) or (fig|742823.3.peg.1865)

1740. hydroxycinnamoyl CoA anthocyanidin 3 5 diglucoside 5 O glucoside 6 O hydroxycinnamoyltransferase (modelB_rxn07670_c0)
   4 Coumaroyl CoA + Pelargonin ⇌ CoA + Pelargonidin 3 O beta D glucoside 5 O 6 coumaroyl beta D glucoside  (cytosol_0)
   Genes: fig|742823.3.peg.699

1741. Dodecanoyl acyl carrier protein malonyl CoA C acyltransferasedecarboxylating oxoacyl and enoyl reducing (modelB_rxn05324_c0)
   NADH + 2 H + 2E Dodecenoyl acp → NAD + Dodecanoyl ACP  (cytosol_0)
   Genes: fig|742823.3.peg.1750

1742. L Histidinol phosphate phosphohydrolase (modelB_rxn02160_c0)
   H2O + L histidinol phosphate → Phosphate + L Histidinol  (cytosol_0)
   Genes: (fig|742823.3.peg.1053) or RefSeq.742823.3.ADMG01000028.CDS.35759.36832.rev

1743. L Histidinol NAD oxidoreductase (modelB_rxn02159_c0)
   NAD + L Histidinol ⇌ NADH + H + L Histidinal  (cytosol_0)
   Genes: ((fig|742823.3.peg.1055) or RefSeq.742823.3.ADMG01000028.CDS.37960.39276.rev) or ((fig|742823.3.peg.1055) or RefSeq.742823.3.ADMG01000028.CDS.37960.39276.rev)

1744. L histidinal NAD oxidoreductase (modelB_rxn00863_c0)
   H2O + NAD + L Histidinal → NADH + 2 H + L Histidine  (cytosol_0)
   Genes: ((fig|742823.3.peg.1055) or RefSeq.742823.3.ADMG01000028.CDS.37960.39276.rev) or ((fig|742823.3.peg.1055) or RefSeq.742823.3.ADMG01000028.CDS.37960.39276.rev)

1745. Protein glutamine amidohydrolase (modelB_rxn06194_c0)
   H2O + Protein glutamine ⇌ NH3 + Protein glutamate  (cytosol_0)
   Genes: fig|742823.3.peg.124

1746. NAD dependent threonine 4 phosphate dehydrogenase (modelB_rxn03951_c0)
   NAD + 4 Phosphonooxy threonine ⇌ NADH + H + 2 Amino 3 oxo 4 phosphonooxybutyrate  (cytosol_0)
   Genes: (RefSeq.742823.3.ADMG01000016.CDS.75191.76162.fwd or (fig|742823.3.peg.499)) or (RefSeq.742823.3.ADMG01000016.CDS.75191.76162.fwd or (fig|742823.3.peg.499))

1747. R07406 (modelB_rxn05116_c0)
   H + 2 Amino 3 oxo 4 phosphonooxybutyrate → CO2 + 3 Amino 2 oxopropyl phosphate  (cytosol_0)
   Genes: RefSeq.742823.3.ADMG01000016.CDS.75191.76162.fwd or (fig|742823.3.peg.499)

1748. 4 phosphonooxythreonine NAD oxidoreductase (modelB_rxn11663_c0)
   NAD + 4 Phosphonooxy threonine ⇌ NADH + CO2 + 3 Amino 2 oxopropyl phosphate  (cytosol_0)
   Genes: RefSeq.742823.3.ADMG01000016.CDS.75191.76162.fwd or (fig|742823.3.peg.499)

1749. R08086 (modelB_rxn07875_c0)
   H2O + NAD + Geranial ⇌ NADH + 2 H + Geranic acid  (cytosol_0)
   Genes: RefSeq.742823.3.ADMG01000041.CDS.44668.45687.fwd or (fig|742823.3.peg.1907)

1750. methionyl aminopeptidase (modelB_rxn12638_c0)
   H2O + gly pro L → Glycine + L Proline  (cytosol_0)
   Genes: (fig|742823.3.peg.1118) or (fig|742823.3.peg.1773) or (fig|742823.3.peg.2295) or ((fig|742823.3.peg.1962) or (fig|742823.3.peg.1194) or (fig|742823.3.peg.1606)) or ((fig|742823.3.peg.1962) or (fig|742823.3.peg.1194) or (fig|742823.3.peg.1606))

1751. R07418 (modelB_rxn05127_c0)
   H2O + NADP + gamma glutamyl gamma butyraldehyde → NADPH + 2 H + gamma Glutamyl GABA  (cytosol_0)
   Genes: RefSeq.742823.3.ADMG01000041.CDS.44668.45687.fwd or (fig|742823.3.peg.1907)

1752. 2 Deoxyguanosine 5 monophosphate phosphohydrolase (modelB_rxn01445_c0)
   H2O + dGMP → Phosphate + Deoxyguanosine  (cytosol_0)
   Genes: fig|742823.3.peg.665

1753. FACOAL150anteiso (modelB_rxn05248_c0)
   ATP + CoA + fa4 → PPi + AMP + fa4coa  (cytosol_0)
   Genes: (fig|742823.3.peg.66) or (fig|742823.3.peg.65) or (fig|742823.3.peg.452) or (fig|742823.3.peg.609) or (fig|742823.3.peg.2254)

1754. GTP 7 8 8 9 dihydrolase diphosphate forming (modelB_rxn00300_c0)
   3 H2O + GTP → PPi + Formate + 3 H + 2 5 Diamino 6 5 phosphoribosylamino 4 pyrimidineone  (cytosol_0)
   Genes: fig|742823.3.peg.2042

1755. 2 5 Diamino 6 hydroxy 4 5 phosphoribosylamino pyrimidine 2 aminohydrolase (modelB_rxn02475_c0)
   H2O + H + 2 5 Diamino 6 5 phosphoribosylamino 4 pyrimidineone → NH3 + 5 Amino 6 5 phosphoribosylaminouracil  (cytosol_0)
   Genes: (fig|742823.3.peg.1637) and (fig|742823.3.peg.1637)

1756. 5 amino 6 5 phosphoribitylaminouracil NADP 1 oxidoreductase (modelB_rxn02474_c0)
   NADP + 5 Amino 6 5 phosphoribitylaminouracil ⇌ NADPH + H + 5 Amino 6 5 phosphoribosylaminouracil  (cytosol_0)
   Genes: (fig|742823.3.peg.1637) or (fig|742823.3.peg.1637)

1757. isopentadecanoyl Diacylglycerol kinase (modelB_rxn10256_c0)
   ATP + 1 2 Diisopentadecanoyl sn glycerol ⇌ ADP + 1 2 diisopentadecanoyl sn glycerol 3 phosphate  (cytosol_0)
   Genes: fig|742823.3.peg.2318

1758. sn Glycero 3 phosphocholine glycerophosphohydrolase (modelB_rxn00758_c0)
   H2O + Glycerophosphocholine → H + Glycerol 3 phosphate + Choline  (cytosol_0)
   Genes: fig|742823.3.peg.172

1759. R08558 (modelB_rxn12191_c0)
   NADP + Choline ⇌ NADPH + H + Betaine aldehyde  (cytosol_0)
   Genes: fig|742823.3.peg.953

1760. R08557 (modelB_rxn10770_c0)
   NAD + Choline ⇌ NADH + H + Betaine aldehyde  (cytosol_0)
   Genes: fig|742823.3.peg.953

1761. Biuret amidohydrolase (modelB_rxn03848_c0)
   H2O + H + Biuret ⇌ CO2 + NH3 + Urea  (cytosol_0)
   Genes: RefSeq.742823.3.ADMG01000017.CDS.100889.101401.fwd or RefSeq.742823.3.ADMG01000035.CDS.215322.215846.fwd or (fig|742823.3.peg.1616) or (fig|742823.3.peg.625)

1762. 4 Guanidinobutanoate amidinohydrolase (modelB_rxn01462_c0)
   H2O + 4 Guanidinobutanoate ⇌ Urea + GABA  (cytosol_0)
   Genes: fig|742823.3.peg.1028

1763. D ribose aldose ketose isomerase (modelB_rxn00798_c0)
   D Ribose ⇌ D Ribulose  (cytosol_0)
   Genes: fig|742823.3.peg.962

1764. S Hydroxydecanoyl CoA hydro lyase (modelB_rxn03245_c0)
   S Hydroxydecanoyl CoA ⇌ H2O + 2E Decenoyl CoA  (cytosol_0)
   Genes: fig|742823.3.peg.546

1765. diacylglycerol kinase n C18 1 (modelB_rxn08300_c0)
   ATP + 1 2 Diacyl sn glycerol dioctadec 11 enoyl ⇌ ADP + 1 2 dioctadec 11 enoyl sn glycerol 3 phosphate  (cytosol_0)
   Genes: fig|742823.3.peg.2318

1766. diacylglycerol kinase n C16 0 (modelB_rxn08297_c0)
   ATP + 1 2 Diacyl sn glycerol dihexadecanoyl ⇌ ADP + 1 2 dihexadecanoyl sn glycerol 3 phosphate  (cytosol_0)
   Genes: fig|742823.3.peg.2318

1767. S 3 Hydroxydodecanoyl CoA hydro lyase (modelB_rxn02911_c0)
   S 3 Hydroxydodecanoyl CoA ⇌ H2O + 2E Dodecenoyl CoA  (cytosol_0)
   Genes: fig|742823.3.peg.546

1768. sucrose sucrose 1 beta D fructosyltransferase (modelB_rxn00012_c0)
   2 Sucrose ⇌ D Glucose + 1F beta D Fructosylsucrose  (cytosol_0)
   Genes: RefSeq.742823.3.ADMG01000008.CDS.5641.6822.rev or (fig|742823.3.peg.267)

1769. D glucose aldose ketose isomerase (modelB_rxn00223_c0)
   D Glucose ⇌ D Fructose  (cytosol_0)
   Genes: fig|742823.3.peg.513

1770. hydroxycinnamoyl CoA anthocyanidin 3 5 diglucoside 5 O glucoside 6 O hydroxycinnamoyltransferase (modelB_rxn07721_c0)
   Caffeoyl CoA + Cyanin ⇌ CoA + Cyanidin 3 glucoside 5 caffeoylglucoside  (cytosol_0)
   Genes: fig|742823.3.peg.699

1771. 14 methyl trans pentadec 2 enoyl ACP NAD oxidoreductase A specific (modelB_rxn05450_c0)
   NADH + H + 14 methyl trans pentadec 2 enoyl ACP → NAD + 14 methyl pentadecanoyl ACP  (cytosol_0)
   Genes: fig|742823.3.peg.1750

1772. S dihydroorotate amidohydrolase (modelB_rxn01465_c0)
   H2O + S Dihydroorotate ⇌ H + N Carbamoyl L aspartate  (cytosol_0)
   Genes: fig|742823.3.peg.19

1773. S malate NAD oxidoreductase (modelB_rxn00248_c0)
   NAD + L Malate ⇌ NADH + Oxaloacetate + H  (cytosol_0)
   Genes: (RefSeq.742823.3.ADMG01000029.CDS.3029.4018.rev or (fig|742823.3.peg.404) or (fig|742823.3.peg.1069)) or (RefSeq.742823.3.ADMG01000029.CDS.3029.4018.rev or (fig|742823.3.peg.404) or (fig|742823.3.peg.1069))

1774. GTP oxaloacetate carboxy lyase adding GTPphosphoenolpyruvate forming (modelB_rxn00305_c0)
   Oxaloacetate + GTP → CO2 + GDP + Phosphoenolpyruvate  (cytosol_0)
   Genes: fig|742823.3.peg.1476

1775. acetyl CoA oxaloacetate C acetyltransferase thioester hydrolysing (modelB_rxn00256_c0)
   H2O + Acetyl CoA + Oxaloacetate → CoA + H + Citrate  (cytosol_0)
   Genes: (fig|742823.3.peg.1152) or RefSeq.742823.3.ADMG01000031.CDS.21414.23000.fwd

1776. citrate hydroxymutase (modelB_rxn00973_c0)
   Citrate ⇌ Isocitrate  (cytosol_0)
   Genes: unknown genes and (RefSeq.742823.3.ADMG01000039.CDS.9715.12099.fwd or (fig|742823.3.peg.1835))

1777. isocitrate hydro lyase cis aconitate forming (modelB_rxn01388_c0)
   Isocitrate ⇌ H2O + cis Aconitate  (cytosol_0)
   Genes: unknown gene and (RefSeq.742823.3.ADMG01000039.CDS.9715.12099.fwd or (fig|742823.3.peg.1835))

1778. citrate hydro lyase cis aconitate forming (modelB_rxn00974_c0)
   Citrate ⇌ H2O + cis Aconitate  (cytosol_0)
   Genes: unknown gene and (RefSeq.742823.3.ADMG01000039.CDS.9715.12099.fwd or (fig|742823.3.peg.1835))

1779. Undecaprenyl diphospho N acetylmuramoyl N acetylglucosamine (modelB_rxn03406_c0)
   ATP + NH3 + Undecaprenyl diphospho N acetylmuramoyl N acetylglucosamine L alanyl D glutamyl L lysyl D alanyl D alanine → ADP + Phosphate + H + Undecaprenyl diphospho N acetylmuramoyl N acetylglucosamine L alanyl D glutaminyl L lysyl D alanyl D alanine  (cytosol_0)
   Genes: fig|742823.3.peg.1783

1780. 5 aminolevulinate hydro lyase adding 5 aminolevulinate and cyclizing porphobilinogen forming (modelB_rxn00029_c0)
   2 5 Aminolevulinate → 2 H2O + H + Porphobilinogen  (cytosol_0)
   Genes: fig|742823.3.peg.773

1781. porphobilinogen 4 2 carboxyethyl 3 carboxymethylpyrrol 2 ylmethyltransferase hydrolysing (modelB_rxn00060_c0)
   H2O + 4 Porphobilinogen → 4 NH3 + Hydroxymethylbilane  (cytosol_0)
   Genes: (fig|742823.3.peg.2340) or RefSeq.742823.3.ADMG01000058.CDS.52523.53452.fwd

1782. Hydroxymethylbilane hydro lyasecyclizing (modelB_rxn02264_c0)
   Hydroxymethylbilane ⇌ H2O + UroporphyrinogenIII  (cytosol_0)
   Genes: fig|742823.3.peg.2341

1783. hydroxycinnamoyl CoA anthocyanidin 3 5 diglucoside 5 O glucoside 6 O hydroxycinnamoyltransferase (modelB_rxn07734_c0)
   Caffeoyl CoA + Delphin ⇌ CoA + Delphinidin 3 glucoside 5 caffoyl glucoside  (cytosol_0)
   Genes: fig|742823.3.peg.699

1784. 10 methyl trans undec 2 enoyl ACP NAD oxidoreductase A specific (modelB_rxn05448_c0)
   NADH + H + 10 methyl trans undec 2 enoyl ACP → NAD + 10 methyl undecanoyl ACP  (cytosol_0)
   Genes: fig|742823.3.peg.1750

1785. 6 methyl trans hept 2 enoyl ACP NAD oxidoreductase A specific (modelB_rxn05446_c0)
   NADH + H + 6 methyl trans hept 2 enoyl ACP → NAD + 6 methyl heptanoyl ACP  (cytosol_0)
   Genes: fig|742823.3.peg.1750

1786. R tartrate hydro lyase oxaloacetate forming (modelB_rxn00245_c0)
   Tartrate → H2O + Oxaloacetate  (cytosol_0)
   Genes: (fig|742823.3.peg.39) or (fig|742823.3.peg.40)

1787. R05076 (modelB_rxn03440_c0)
   L erythro 3 Methylmalyl CoA ⇌ H2O + Mesaconyl CoA  (cytosol_0)
   Genes: fig|742823.3.peg.546

1788. mandelamide hydrolase (modelB_rxn04033_c0)
   H2O + R Mandelamide ⇌ NH3 + R Mandelate  (cytosol_0)
   Genes: RefSeq_._742823_._3_._ADMG01000058_._CDS_._17378_._18010_._fwd

1789. R03790 (modelB_rxn02687_c0)
   NAD + R Mandelate ⇌ NADH + H + Benzoylformate  (cytosol_0)
   Genes: RefSeq.742823.3.ADMG01000041.CDS.44668.45687.fwd or (fig|742823.3.peg.1907)

1790. S 3 Hydroxyhexadecanoyl CoA hydro lyase (modelB_rxn03240_c0)
   S 3 Hydroxyhexadecanoyl CoA ⇌ H2O + 2E Hexadecenoyl CoA  (cytosol_0)
   Genes: fig|742823.3.peg.546

1791. R04805 (modelB_rxn03282_c0)
   NAD + 5beta Cholestane 3alpha 7alpha 26 triol ⇌ NADH + H + 3alpha 7alpha Dihydroxy 5beta cholestan 26 al  (cytosol_0)
   Genes: fig|742823.3.peg.953

1792. D xylose aldose ketose isomerase (modelB_rxn01044_c0)
   Xylose ⇌ D Lyxulose  (cytosol_0)
   Genes: fig|742823.3.peg.513

1793. R06914 (modelB_rxn04723_c0)
   H2O + NAD + 3 Methylsalicylaldehyde ⇌ NADH + 2 H + 3 Methylsalicylate  (cytosol_0)
   Genes: RefSeq.742823.3.ADMG01000041.CDS.44668.45687.fwd or (fig|742823.3.peg.1907)

1794. RNA transcription (modelB_rxn13784_c0)
   → RNA transcription  (cytosol_0)
   Genes: unknown gene and ((fig|742823.3.peg.1496) or RefSeq.742823.3.ADMG01000035.CDS.57747.60188.fwd or (fig|742823.3.peg.1495)) and RefSeq.742823.3.ADMG01000017.CDS.146398.146862.fwd and unknown gene and (fig|742823.3.peg.770) and unknown genes and (fig|742823.3.peg.739) and unknown gene and ((fig|742823.3.peg.272) or RefSeq.742823.3.ADMG01000008.CDS.10582.11286.rev) and (fig|742823.3.peg.738) and (fig|742823.3.peg.1453)

1795. S Tetrahydrocolumbamine oxigen oxidoreductase (modelB_rxn02642_c0)
   2 O2 + H + Isocorypalmine ⇌ 2 H2O2 + Columbamine  (cytosol_0)
   Genes: fig|742823.3.peg.1800

1796. Decanoyl acyl carrier protein malonyl CoA C acyltransferasedecarboxylating oxoacyl and enoyl reducing (modelB_rxn05327_c0)
   NADH + 2 H + 2E Decenoyl acp → NAD + Decanoyl ACP  (cytosol_0)
   Genes: fig|742823.3.peg.1750

1797. ATP D tagatose 6 phosphate 1 phosphotransferase (modelB_rxn02314_c0)
   ATP + D Tagatose 6 phosphate ⇌ ADP + H + D Tagatose 1 6 biphosphate  (cytosol_0)
   Genes: RefSeq_._742823_._3_._ADMG01000017_._CDS_._32759_._33625_._fwd

1798. ATP GDP phosphotransferase (modelB_rxn00237_c0)
   ATP + GDP ⇌ ADP + GTP  (cytosol_0)
   Genes: RefSeq.742823.3.ADMG01000010.CDS.12457.12882.fwd or (fig|742823.3.peg.330)

1799. 3 Hydroxypropionyl CoA hydro lyase (modelB_rxn02181_c0)
   3 Hydroxypropanoyl CoA ⇌ H2O + Acrylyl CoA  (cytosol_0)
   Genes: fig|742823.3.peg.546

1800. beta alanyl CoA ammonia lyase acryloyl CoA forming (modelB_rxn02182_c0)
   beta Alanyl CoA ⇌ NH3 + Acrylyl CoA  (cytosol_0)
   Genes: (fig|742823.3.peg.816) or RefSeq.742823.3.ADMG01000020.CDS.4327.5751.fwd or RefSeq.742823.3.ADMG01000037.CDS.156279.157715.fwd or (fig|742823.3.peg.1767)

1801. 3 oxopropanoate NADP oxidoreductase CoA malonylating (modelB_rxn00532_c0)
   NADP + CoA + 3 Oxopropanoate ⇌ NADPH + H + Malonyl CoA  (cytosol_0)
   Genes: RefSeq.742823.3.ADMG01000041.CDS.44668.45687.fwd or (fig|742823.3.peg.1907)

1802. Acetyl CoA carbon dioxide ligase ADP forming (modelB_rxn00533_c0)
   ATP + Acetyl CoA + H2CO3 ⇌ ADP + Phosphate + H + Malonyl CoA  (cytosol_0)
   Genes: RefSeq_._742823_._3_._ADMG01000037_._CDS_._83237_._84595_._rev

1803. b ketoacyl synthetase n C14 0 (modelB_rxn05744_c0)
   12 NADPH + Acetyl CoA + 17 H + 6 Malonyl CoA → 5 H2O + 12 NADP + 7 CoA + 6 CO2 + Myristic acid  (cytosol_0)
   Genes: unknown gene

1804. b ketoacyl synthetase n C18 1 (modelB_rxn10030_c0)
   15 NADPH + Acetyl CoA + 22 H + 8 Malonyl CoA → 7 H2O + 15 NADP + 9 CoA + 8 CO2 + octadecenoate  (cytosol_0)
   Genes: unknown gene

1805. Adenosine 5 monophosphate phosphohydrolase (modelB_rxn00132_c0)
   H2O + AMP → Phosphate + Adenosine  (cytosol_0)
   Genes: fig|742823.3.peg.665

1806. R05814 (modelB_rxn04052_c0)
   2 H + Cobalt precorrin 8 ⇌ Cobyrinate  (cytosol_0)
   Genes: fig|742823.3.peg.514

1807. Biotinyl 5 AMP apo carboxylase ligase AMP forming (modelB_rxn06864_c0)
   Biotinyl 5 AMP + Apo carboxylase ⇌ AMP + H + Holo carboxylase  (cytosol_0)
   Genes: RefSeq_._742823_._3_._ADMG01000037_._CDS_._83237_._84595_._rev

1808. biotin carboxyl carrier protein carbon dioxide ligase ADP forming (modelB_rxn06672_c0)
   ATP + H2CO3 + Holo carboxylase ⇌ ADP + Phosphate + H + Carboxybiotin carboxyl carrier protein  (cytosol_0)
   Genes: (fig|742823.3.peg.1703) and (fig|742823.3.peg.1702) and unknown gene and (fig|742823.3.peg.658)

1809. Acetyl CoA carbon dioxide ligase ADP forming (modelB_rxn06673_c0)
   Acetyl CoA + Carboxybiotin carboxyl carrier protein → Malonyl CoA + Holo carboxylase  (cytosol_0)
   Genes: (fig|742823.3.peg.115) and (fig|742823.3.peg.1877)

1810. Lysophospholipase L1 2 acylglycerophosphotidate n C14 1 periplasm (modelB_rxn08798_c0)
   H2O + 1 tetradec 7 enoyl sn glycerol 3 phosphate → 2 H + Glycerol 3 phosphate + tetradecenoate  (cytosol_0)
   Genes: fig|742823.3.peg.1041

1811. superoxide superoxide oxidoreductase (modelB_rxn00206_c0)
   2 H + 2 O2 → O2 + H2O2  (cytosol_0)
   Genes: (fig|742823.3.peg.1470) or RefSeq.742823.3.ADMG01000035.CDS.29509.30090.fwd

1812. tetrahydropalmatine oxygen oxidoreductase (modelB_rxn13952_c0)
   2 O2 + H + Tetrahydropalmatine ⇌ 2 H2O2 + Palmatine  (cytosol_0)
   Genes: fig|742823.3.peg.1800

1813. GTP 7 8 8 9 dihydrolase (modelB_rxn00299_c0)
   H2O + GTP → Formate + H + 7 8 Dihydroneopterin 3 triphosphate  (cytosol_0)
   Genes: (fig|742823.3.peg.728) or ((fig|742823.3.peg.2201) or (fig|742823.3.peg.2203) or (fig|742823.3.peg.2202))

1814. thiol containing reductant hydroperoxide oxidoreductase (modelB_rxn12013_c0)
   2 RSH + ROOH ⇌ H2O + Alcohol + R S S R  (cytosol_0)
   Genes: RefSeq_._742823_._3_._ADMG01000017_._CDS_._40643_._41206_._fwd

1815. ATP protein L tyrosine O phosphotransferase (modelB_rxn06181_c0)
   ATP + Protein tyrosine ⇌ ADP + Protein tyrosine phosphate  (cytosol_0)
   Genes: fig|742823.3.peg.2120

1816. aldehyde dehydrogenase aminoacetaldehyde NAD (modelB_rxn05735_c0)
   H2O + NAD + Aminoacetaldehyde → NADH + Glycine + 2 H  (cytosol_0)
   Genes: fig|742823.3.peg.1308

1817. R05649 (modelB_rxn03921_c0)
   H2O + NAD + 1 Hydroxy 2 naphthaldehyde ⇌ NADH + 2 H + 1 Hydroxy 2 naphthoate  (cytosol_0)
   Genes: RefSeq.742823.3.ADMG01000041.CDS.44668.45687.fwd or (fig|742823.3.peg.1907)

1818. R04175 (modelB_rxn02916_c0)
   2 Oxo 6 aminocaproate → H2O + H + delta1 Piperideine 2 carboxylate  (cytosol_0)
   Genes: unknown gene

1819. Cytidine 5 monophosphate phosphohydrolase (modelB_rxn00363_c0)
   H2O + CMP → Phosphate + Cytidine  (cytosol_0)
   Genes: fig|742823.3.peg.665

1820. Cytidine aminohydrolase (modelB_rxn01368_c0)
   H2O + H + Cytidine → NH3 + Uridine  (cytosol_0)
   Genes: fig|742823.3.peg.1790

1821. RXN0 6979c (modelB_rxn12643_c0)
   H2O + Ala Leu → L Alanine + L Leucine  (cytosol_0)
   Genes: (fig|742823.3.peg.1118) or (fig|742823.3.peg.1773) or (fig|742823.3.peg.2295) or ((fig|742823.3.peg.1962) or (fig|742823.3.peg.1194) or (fig|742823.3.peg.1606)) or ((fig|742823.3.peg.1962) or (fig|742823.3.peg.1194) or (fig|742823.3.peg.1606))

1822. ATP L homoserine O phosphotransferase (modelB_rxn01300_c0)
   ATP + L Homoserine ⇌ ADP + H + O Phospho L homoserine  (cytosol_0)
   Genes: (fig|742823.3.peg.1902) or RefSeq.742823.3.ADMG01000041.CDS.39616.40500.rev

1823. O phospho L homoserine phosphate lyase adding waterL threonine forming (modelB_rxn01069_c0)
   H2O + O Phospho L homoserine → Phosphate + L Threonine  (cytosol_0)
   Genes: (fig|742823.3.peg.315) or (fig|742823.3.peg.1903) or (fig|742823.3.peg.1074) or RefSeq.742823.3.ADMG01000009.CDS.30325.31761.rev or RefSeq.742823.3.ADMG01000041.CDS.40516.41994.rev or RefSeq.742823.3.ADMG01000029.CDS.9405.10511.fwd

1824. trans 3 Chloro 2 propene 1 ol NAD oxidoreductase (modelB_rxn14054_c0)
   NAD + trans 3 Chloro 2 propene 1 ol ⇌ NADH + H + 3 Chloroallyl aldehyde  (cytosol_0)
   Genes: fig|742823.3.peg.953

1825. R04336 (modelB_rxn03012_c0)
   L 2 Amino 6 oxopimelate → H2O + H + tetrahydrodipicolinate  (cytosol_0)
   Genes: unknown gene

1826. Acetyl CoA L 2 3 4 5 tetrahydrodipicolinate N2 acetyltransferase (modelB_rxn03030_c0)
   H2O + Acetyl CoA + tetrahydrodipicolinate ⇌ CoA + L 2 Acetamido 6 oxopimelate  (cytosol_0)
   Genes: RefSeq.742823.3.ADMG01000044.CDS.18698.19402.rev or (fig|742823.3.peg.2003)

1827. carbonate hydro lyase carbon dioxide forming (modelB_rxn00102_c0)
   H + H2CO3 ⇌ H2O + CO2  (cytosol_0)
   Genes: fig|742823.3.peg.79

1828. NADH trimethylamine N oxide oxidoreductase (modelB_rxn01862_c0)
   H2O + FAD + CH33N ⇌ CH33NO + FADH2  (cytosol_0)
   Genes: (fig|742823.3.peg.1989) or (fig|742823.3.peg.1293)

1829. NADH trimethylamine N oxide oxidoreductase (modelB_rxn01861_c0)
   H2O + NAD + CH33N ⇌ NADH + 2 H + CH33NO  (cytosol_0)
   Genes: (fig|742823.3.peg.1989) or (fig|742823.3.peg.1293)

1830. 1D myo Inositol 3 phosphate phosphohydrolase (modelB_rxn00883_c0)
   H2O + Inositol 3 phosphate → Phosphate + L Inositol  (cytosol_0)
   Genes: fig|742823.3.peg.1124

1831. D Galacturonate aldose ketose isomerase (modelB_rxn01457_c0)
   D Galacturonate ⇌ D Tagaturonate  (cytosol_0)
   Genes: RefSeq_._742823_._3_._ADMG01000028_._CDS_._34420_._35157_._rev

1832. Secondary (modelB_rxn05872_c0)
   NAD + Secondary alcohol ⇌ NADH + H + Ketone  (cytosol_0)
   Genes: fig|742823.3.peg.953

1833. FACOAL170anteiso (modelB_rxn05251_c0)
   ATP + CoA + fa12 → PPi + AMP + fa12coa  (cytosol_0)
   Genes: (fig|742823.3.peg.66) or (fig|742823.3.peg.65) or (fig|742823.3.peg.452) or (fig|742823.3.peg.609) or (fig|742823.3.peg.2254)

1834. cis 3 chloro 2 propene 1 ol NAD oxidoreductase (modelB_rxn14089_c0)
   NAD + cis 3 Chloro 2 propene 1 ol ⇌ NADH + H + cis 3 Chloroallyl aldehyde  (cytosol_0)
   Genes: fig|742823.3.peg.953

1835. P1 P4 bis5 adenosyl tetraphosphate nucleotidebisphosphohydrolase (modelB_rxn00095_c0)
   H2O + AppppA → 2 ADP  (cytosol_0)
   Genes: fig|742823.3.peg.520

1836. Butyryl acyl carrier protein malonyl CoA C acyltransferasedecarboxylating oxoacyl and enoyl reducing (modelB_rxn05322_c0)
   NADH + 2 H + But 2 enoyl acyl carrier protein → NAD + Butyryl ACP  (cytosol_0)
   Genes: fig|742823.3.peg.1750

1837. biotin CoA ligase AMP forming (modelB_rxn00792_c0)
   PPi + Biotinyl 5 AMP → ATP + BIOT  (cytosol_0)
   Genes: (fig|742823.3.peg.658) or RefSeq.742823.3.ADMG01000037.CDS.83237.84595.rev

1838. Protein biosynthesis (modelB_rxn13782_c0)
   → Protein biosynthesis  (cytosol_0)
   Genes: (fig|742823.3.peg.386) and (fig|742823.3.peg.761) and (fig|742823.3.peg.762) and (fig|742823.3.peg.757) and (fig|742823.3.peg.747) and (fig|742823.3.peg.356) and (fig|742823.3.peg.1878) and (fig|742823.3.peg.759) and (fig|742823.3.peg.749) and (fig|742823.3.peg.748) and unknown gene and (fig|742823.3.peg.2339) and (RefSeq.742823.3.ADMG01000013.CDS.1478.3397.rev or (fig|742823.3.peg.373)) and (fig|742823.3.peg.599) and (fig|742823.3.peg.366) and (fig|742823.3.peg.1680) and (fig|742823.3.peg.741) and (fig|742823.3.peg.753) and (fig|742823.3.peg.1523) and (fig|742823.3.peg.1117) and (fig|742823.3.peg.1489) and (fig|742823.3.peg.768) and ((fig|742823.3.peg.367) or RefSeq.742823.3.ADMG01000012.CDS.6998.8014.rev) and (fig|742823.3.peg.644) and (fig|742823.3.peg.1632) and ((fig|742823.3.peg.1876) or RefSeq.742823.3.ADMG01000041.CDS.11349.12935.rev) and (fig|742823.3.peg.764) and (RefSeq.742823.3.ADMG01000017.CDS.102432.103388.fwd or (fig|742823.3.peg.627)) and ((fig|742823.3.peg.539) or RefSeq.742823.3.ADMG01000017.CDS.10128.11939.fwd) and (fig|742823.3.peg.1625) and unknown gene and (fig|742823.3.peg.750) and (fig|742823.3.peg.1626) and (fig|742823.3.peg.736) and (fig|742823.3.peg.1484) and (fig|742823.3.peg.371) and (fig|742823.3.peg.370) and (fig|742823.3.peg.283) and (fig|742823.3.peg.1449) and (fig|742823.3.peg.767) and (fig|742823.3.peg.746) and RefSeq.742823.3.ADMG01000037.CDS.68574.70319.fwd and (fig|742823.3.peg.504) and (fig|742823.3.peg.354) and (fig|742823.3.peg.754) and (fig|742823.3.peg.755) and (fig|742823.3.peg.1479) and (fig|742823.3.peg.740) and (fig|742823.3.peg.485) and (fig|742823.3.peg.751) and (fig|742823.3.peg.756) and (fig|742823.3.peg.760) and (fig|742823.3.peg.643) and (fig|742823.3.peg.763) and (fig|742823.3.peg.334) and (fig|742823.3.peg.175) and (fig|742823.3.peg.1499) and (fig|742823.3.peg.1770) and (fig|742823.3.peg.645) and (fig|742823.3.peg.735) and (fig|742823.3.peg.758) and (fig|742823.3.peg.255) and (fig|742823.3.peg.745) and (fig|742823.3.peg.752) and (fig|742823.3.peg.1603) and (fig|742823.3.peg.503) and (fig|742823.3.peg.769) and (fig|742823.3.peg.357) and (fig|742823.3.peg.737) and (fig|742823.3.peg.727) and (fig|742823.3.peg.744) and (fig|742823.3.peg.1517) and (fig|742823.3.peg.766) and (fig|742823.3.peg.1483) and (fig|742823.3.peg.1514) and (fig|742823.3.peg.771) and (fig|742823.3.peg.1681)

1839. cis 2 Methyl 5 isopropylhexa 2 5 dienal dehydrogenase (modelB_rxn04270_c0)
   H2O + NAD + cis 2 Methyl 5 isopropylhexa 2 5 dienal ⇌ NADH + 2 H + cis 2 Methyl 5 isopropylhexa 2 5 dienoic acid  (cytosol_0)
   Genes: RefSeq.742823.3.ADMG01000041.CDS.44668.45687.fwd or (fig|742823.3.peg.1907)